Organism: Saccharomyces cerevisiae
Category: Metabolic

## Summary
The biosynthesis of cardiolipin (CL) begins in the endoplasmic reticulum. Glycerone phosphate interacts with an NADPH resulting in the release of NADP and glycerol 3-phosphate. Glycerol 3-phosphate reacts with glycerol-3-phosphate O-acyltransferase resulting in the release of 1-acyl-sn-glycerol 3-phosphate (lysophosphatidic acid or LysoPA). The resulting compound reacts with an acyl-CoA via lysophosphatidate acyltransferase, resulting in the release of a phosphatidic acid (PA or 1,2-diacyl-sn-glycerol 3-phosphate). Phosphatidic acid is transported to the mitochondrial outer membrane. Once in, it gets transported into the mitochondrial inner membrane. The phosphatidic acid reacts with cytidine triphosphate through a phosphatidate cytidyltransferase resulting in the release of a CDP-diacylglycerol (CDP-DG). The resulting compound reacts with a glycerol 3-phosphate through a CDP-diacylglycerol-glycerol-3-phosphate 3-phosphatidyltransferase resulting in the release of cytidine monophosphate and phosphatidylglycerophosphate (PGP). PGP reacts with phosphatidylglycerophosphatase GEP4 resulting in the release of phosphatidylglycerol (PG). PG reacts with a CDP-DG through a cardiolipin synthase resulting in the release of CL and cytidine monophosphate. Cardiolipin remodelling begins with the removal of an acyl chain to form 1-monolysocardiolipin (1-MLCL) via the lipase Cld1p. This is followed by the enzyme Taz1p transferring an acyl chain from a phospholipid (e.g. phosphatidylcholine) to reform cardiolipin.

## Reactions
1. Hydrogen Ion + Glycerone phosphate + NADPH => NADP + Glycerol 3-phosphate
2. (2E)-Hexadecenoyl-CoA + Glycerol 3-phosphate => Coenzyme A + 1-palmitoylglycerol 3-phosphate; enzyme: Glycerol-3-phosphate O-acyltransferase (GPT2, SCT1)
3. Palmityl-CoA + 1-palmitoylglycerol 3-phosphate => Coenzyme A + PA(12:0/12:0); enzyme: oleoyl-CoA: lysophosphatidate acyltransferase (LOA1, ALE1, TGL4, SLC1, TGL5)
4. Transport: PA(12:0/12:0) [Endoplasmic Reticulum] => PA(12:0/12:0) [Mitochondrial Outer Membrane]; transporter: ERMES COMPLEX (MMM1, MDM12, MDM10, MDM34)
5. Transport: PA(12:0/12:0) [Mitochondrial Outer Membrane] => PA(12:0/12:0) [Inner Membrane]; transporter: Ups1/Mdm35p heterodimer (UPS1, MDM35)
6. Cytidine triphosphate + Hydrogen Ion + PA(12:0/12:0) => CDP-DG(12:0/12:0) + Pyrophosphate; enzyme: Phosphatidate cytidylyltransferase (CDS1, TAM41); EC 2.7.7.41
7. CDP-DG(12:0/12:0) + Glycerol 3-phosphate => Cytidine monophosphate + PGP(12:0/12:0) + Hydrogen Ion; enzyme: CDP-diacylglycerol--glycerol-3-phosphate 3-phosphatidyltransferase (PGS1); EC 2.7.8.5
8. Water + PGP(12:0/12:0) => PG(12:0/12:0) + Phosphate; enzyme: Phosphatidylglycerophosphatase GEP4, mitochondrial (GEP4); EC 3.1.3.27
9. PG(12:0/12:0) + CDP-DG(24:1(11Z)/24:0) => Cytidine monophosphate + Hydrogen Ion + CL(12:0/12:0/24:1(11Z)/24:0); enzyme: Cardiolipin synthase (CMP-forming) (CRD1); EC 2.7.8.41
10. CL(12:0/12:0/24:1(11Z)/24:0) => CL(12:0/12:0/24:1(11Z)/24:0) (the change is not specified)
11. CL(12:0/12:0/24:1(11Z)/24:0) => 1-MLCL(0:0/16:0/16:0/16:0); enzyme: lipase Cldp1 (CENPK1137D_3078)
12. 1-MLCL(0:0/16:0/16:0/16:0) => 2-MLCL(16:0/16:0/16:0/0:0)
13. 2-MLCL(16:0/16:0/16:0/0:0) => 2-MLCL(16:0/16:0/16:0/0:0) (the change is not specified)
14. 2-MLCL(16:0/16:0/16:0/0:0) => CL(12:0/12:0/24:1(11Z)/24:0); enzyme: transacylase Taz1p (CENPK1137D_1833)

## Proteins
Glycerol-3-phosphate O-acyltransferase 2 (GPT2, P36148); Glycerol-3-phosphate O-acyltransferase 1 (SCT1, P32784); acyl-CoA:lyso-phospholipid acyltransferase (ALE1, Q08548); Probable 1-acyl-sn-glycerol-3-phosphate acyltransferase (SLC1, P33333); Lipase 4 (TGL4, P36165); Lysophosphatidic acid:oleoyl-CoA acyltransferase 1 (LOA1, Q06508); Lipase 5 (TGL5, Q12043); CDP-diacylglycerol--glycerol-3-phosphate 3-phosphatidyltransferase (PGS1, P25578); Phosphatidate cytidylyltransferase, mitochondrial (TAM41, P53230); Phosphatidylglycerophosphatase GEP4, mitochondrial (GEP4, P38812); Protein UPS1, mitochondrial (UPS1, Q05776); Mitochondrial distribution and morphology protein 34 (MDM34, P53083); Phosphatidate cytidylyltransferase (CDS1, P38221); Mitochondrial distribution and morphology protein 35 (MDM35, O60200); Maintenance of mitochondrial morphology protein 1 (MMM1, P41800); Mitochondrial distribution and morphology protein 10 (MDM10, P18409); Mitochondrial distribution and morphology protein 12 (MDM12, Q92328); Cardiolipin synthase (CMP-forming) (CRD1, Q07560); lipase Cldp1 (CENPK1137D_3078, N1P9W4); transacylase Taz1p (CENPK1137D_1833, N1NWI7)

## Metabolites
(2E)-Hexadecenoyl-CoA; 1-MLCL(0:0/16:0/16:0/16:0); 1-palmitoylglycerol 3-phosphate; 2-MLCL(16:0/16:0/16:0/0:0); CDP-DG(12:0/12:0); CDP-DG(24:1(11Z)/24:0); CL(12:0/12:0/24:1(11Z)/24:0); Coenzyme A; Cytidine monophosphate; Cytidine triphosphate; Glycerol 3-phosphate; Glycerone phosphate; Hydrogen Ion; NADP; NADPH; PA(12:0/12:0); PG(12:0/12:0); PGP(12:0/12:0); Palmityl-CoA; Phosphate; Pyrophosphate; Water

Pathway: Cardiolipin Biosynthesis CL(12:0/12:0/24:1(11Z)/24:0) (SMP0005318, PW006116)